Glycine, serine, alanine, and threonine metabolism in Streptococcus mutans A9
Subsystem of AGORA2 Streptococcus mutans A9, a genome-scale metabolic model of Streptococcus mutans A9, version 2.01. It holds 12 reactions and 19 genes.

1. aspartate-semialdehyde dehydrogenase (ASAD), EC 1.2.1.11
   L-Aspartate 4-semialdehyde + NADP+ + phosphate ⇌ 4-Phospho-L-aspartate + H+ + NADPH  (cytosol)

2. aspartate kinase (ASPK), EC 2.7.2.4
   L-aspartate + ATP ⇌ 4-Phospho-L-aspartate + ADP  (cytosol)
   Genes: SMU54_RS05595 or (WP_002280650.1 or SMU54_RS05165)

3. choline dehydrogenase (CHOLD), EC 1.1.1.-, 1.1.1.1
   Choline + NAD+ → betaine aldehyde + H+ + NADH  (cytosol)
   Genes: SMU54_RS04780 or SMU54_RS00950

4. glycine cleavage complex (GCCb), EC 2.1.2.10
   S-Aminomethyldihydrolipoylprotein + 5,6,7,8-Tetrahydrofolate → Dihydrolipolprotein + 5,10-Methylenetetrahydrofolate + Ammonium  (cytosol)
   Genes: SMU54_RS01340 or WP_002280862.1

5. glycine-cleavage complex (GCCc), EC 1.8.1.4
   Dihydrolipolprotein + NAD+ → H+ + Lipoylprotein + NADH  (cytosol)
   Genes: WP_002268215.1

6. Glycine Hydroxymethyltransferase, Reversible (GHMT2r), EC 2.1.2.1
   L-serine + 5,6,7,8-Tetrahydrofolate ⇌ Glycine + H2O + 5,10-Methylenetetrahydrofolate  (cytosol)
   Genes: WP_002280543.1 or SMU54_RS07105

7. Glycerate dehydrogenase (NADP) (GLYDy), EC 1.1.1.79, 1.1.1.81
   H+ + 3-hydroxypyruvate + NADPH ⇌ D-glycerate + NADP+  (cytosol)

8. 3-Phospho-D-glycerateNAD+ 2-oxidoreductase (PGCDr), EC 1.1.1.95
   3-Phospho-D-glycerate + NAD+ ⇌ 3-phosphonatooxypyruvate(3-) + H+ + NADH  (cytosol)
   Genes: WP_002262691.1 or SMU54_RS06470

9. Phosphoserine Transaminase (PSERT), EC 2.6.1.52
   3-phosphonatooxypyruvate(3-) + L-glutamate → 2-Oxoglutarate + O-Phospho-L-serine  (cytosol)
   Genes: SMU54_RS06485 or WP_002264022.1

10. Phosphoserine Phosphatase (L-Serine) (PSP_L), EC 3.1.3.3
   H2O + O-Phospho-L-serine → phosphate + L-serine  (cytosol)
   Genes: SMU54_RS02385

11. Threonine Synthase (THRS), EC 4.2.3.1
   H2O + O-phosphonato-L-homoserine(2-) → phosphate + L-threonine  (cytosol)
   Genes: SMU54_RS06300 or thrC [WP_002269369.1]

12. L-Threonine Deaminase (THRD_L), EC 4.3.1.19
   L-threonine → 2-Oxobutanoate + Ammonium  (cytosol)
   Genes: SMU54_RS03550 or WP_002262759.1